AGORA2 Ruminococcus bicirculans ERR1022485: Glycolysis/gluconeogenesis
Organism: Ruminococcus bicirculans ERR1022485
20 reactions and 19 genes.

reaction | equation | compartment | EC | gene rule | PMID
ACS: Acetyl Coenzyme A Synthetase | Acetate + ATP + CoA → Acetyl-CoA + AMP + Diphosphate | cytosol | 6.2.1.1 | - | -
ALCD2x: alcohol dehydrogenase (ethanol) | Ethanol + NAD+ ⇌ Acetaldehyde + H+ + NADH | cytosol | 1.1.1.1, 1.1.1.71 | ERR1022485.contigs.RAST.CDS.1742 or ERR1022485.contigs.RAST.CDS.1553 | -
ENO: Enolase | D-Glycerate 2-phosphate ⇌ H2O + Phosphoenolpyruvate | cytosol | 4.2.1.11 | ERR1022485.contigs.RAST.CDS.1466 | -
PYK: Pyruvate Kinase | ADP + H+ + Phosphoenolpyruvate → ATP + Pyruvate | cytosol | 2.7.1.40 | ERR1022485.contigs.RAST.CDS.2702 | -
PPDK: Pyruvate,phosphate dikinase. | ATP + phosphate + Pyruvate → AMP + H+ + Phosphoenolpyruvate + Diphosphate | cytosol | 2.7.9.1 | ERR1022485.contigs.RAST.CDS.1280 | -
FRUK: fructose-1-phosphate kinase | ATP + D-Fructose 1-phosphate → ADP + D-Fructose 1,6-bisphosphate + H+ | cytosol | 2.7.1.56 | ERR1022485.contigs.RAST.CDS.1454 and unknown gene | -
FBA: Fructose-Bisphosphate Aldolase | D-Fructose 1,6-bisphosphate ⇌ Dihydroxyacetone phosphate + Glyceraldehyde 3-phosphate | cytosol | 4.1.2.13 | ERR1022485.contigs.RAST.CDS.296 | -
TPI: Triose-Phosphate Isomerase | Dihydroxyacetone phosphate ⇌ Glyceraldehyde 3-phosphate | cytosol | 5.3.1.1 | ERR1022485.contigs.RAST.CDS.2726 | -
GAPD: Glyceraldehyde-3-Phosphate Dehydrogenase | Glyceraldehyde 3-phosphate + NAD+ + phosphate ⇌ 3-Phospho-D-glyceroyl phosphate + H+ + NADH | cytosol | 1.2.1.12, 1.2.1.59 | ERR1022485.contigs.RAST.CDS.2721 | -
PGK: Phosphoglycerate Kinase | 3-Phospho-D-glycerate + ATP ⇌ 3-Phospho-D-glyceroyl phosphate + ADP | cytosol | 2.7.2.3 | ERR1022485.contigs.RAST.CDS.2728 | -
FBP: Fructose-Bisphosphatase | D-Fructose 1,6-bisphosphate + H2O → D-Fructose 6-phosphate + phosphate | cytosol | 3.1.3.11 | ERR1022485.contigs.RAST.CDS.1457 | -
G6PI3: beta-D-Glucose 6-phosphate ketol-isomerase | beta-D-glucose 6-phosphate ⇌ D-Fructose 6-phosphate | cytosol | 5.3.1.9 | ERR1022485.contigs.RAST.CDS.2680 | -
PFK: Phosphofructokinase | ATP + D-Fructose 6-phosphate → ADP + D-Fructose 1,6-bisphosphate + H+ | cytosol | 2.7.1.11 | ERR1022485.contigs.RAST.CDS.1334 or ERR1022485.contigs.RAST.CDS.2614 or ERR1022485.contigs.RAST.CDS.1819 | -
PGI: Glucose-6-Phosphate Isomerase | D-Glucose 6-phosphate ⇌ D-Fructose 6-phosphate | cytosol | 5.3.1.9 | ERR1022485.contigs.RAST.CDS.2680 | -
GLGC: glucose-1-phosphate adenylyltransferase | ATP + D-Glucose 1-phosphate + H+ → ADP alpha-D-glucoside(2-) + Diphosphate | cytosol | 2.7.7.27 | ERR1022485.contigs.RAST.CDS.2543 and ERR1022485.contigs.RAST.CDS.2544 | -
HEX1: Hexokinase (D-Glucose:ATP) | ATP + D-glucose → ADP + D-Glucose 6-phosphate + H+ | cytosol | 2.7.1.1, 2.7.1.2 | ERR1022485.contigs.RAST.CDS.2585 | -
G6PI: alpha-D-Glucose 6-phosphate ketol-isomerase | D-Glucose 6-phosphate ⇌ beta-D-glucose 6-phosphate | cytosol | 5.3.1.9 | ERR1022485.contigs.RAST.CDS.2680 | -
HEXb: ATPD-glucose 6-phosphotransferase | ATP + beta D-glucose → ADP + beta-D-glucose 6-phosphate + H+ | cytosol | 2.7.1.1 | ERR1022485.contigs.RAST.CDS.2585 | -
PFK_2: Phosphofructokinase | ATP + D-Tagatose 6-phosphate → ADP + H+ + D-Tagatose 1,6-biphosphate | cytosol | 2.7.1.11 | (unknown gene and ERR1022485.contigs.RAST.CDS.1454) or (ERR1022485.contigs.RAST.CDS.1334 or ERR1022485.contigs.RAST.CDS.2614 or ERR1022485.contigs.RAST.CDS.1819) | -
PGM: Phosphoglycerate Mutase | D-Glycerate 2-phosphate ⇌ 3-Phospho-D-glycerate | cytosol | 5.4.2.1, 5.4.2.11, 5.4.2.12 | ERR1022485.contigs.RAST.CDS.2724 | -